Valine, leucine and isoleucine biosynthesis in Methylocella silvestris (strain BL2 / DSM 15510 / NCIMB 13906)
Subsystem of Path2Models BMID000000141260, a genome-scale metabolic model of Methylocella silvestris (strain BL2 / DSM 15510 / NCIMB 13906). It holds 24 reactions and 21 genes.
The model assigns no subsystems; reactions are grouped by the KEGG pathway of their KEGG reaction, so a group may be only a fragment of its pathway. Arrows are two-way because the pipeline did not curate directions.

1. R03898 (MNXR15483_i), EC 4.2.1.35
   H2O + citraconate(2-) ⇌ D-erythro-3-methylmalate(2-)  (intracellular)
   Genes: Msil_0636 or Msil_1147

2. (2R,3S)-3-methylmalate:NAD+ oxidoreductase (MNXR14719_i), EC 1.1.1.85, 1.1.1.n5
   NADH(2-) + CO(2) + 2-oxobutanoate ⇌ D-erythro-3-methylmalate(2-) + NAD(+)  (intracellular)
   Genes: Msil_3510

3. 3-Isopropylmalate:NAD+ oxidoreductase (MNXR3132_i), EC 1.1.1.85
   H(+) + NADH(2-) + (2S)-2-isopropyl-3-oxosuccinate(2-) ⇌ NAD(+) + (2R,3S)-3-isopropylmalate(2-)  (intracellular)
   Genes: Msil_3510 or MetaCyc_GCND_3563_MONOMER

4. 3-Isopropylmalate hydro-lyase (MNXR3133_i), EC 4.2.1.33
   (2R,3S)-3-isopropylmalate(2-) ⇌ 2-isopropylmaleate(2-) + H2O  (intracellular)
   Genes: Msil_0636 or Msil_1147 or MetaCyc_GCND_650_MONOMER or MetaCyc_GCND_1171_MONOMER

5. 2-Isopropylmalate hydro-lyase (MNXR3134_i), EC 4.2.1.33
   (2S)-2-isopropylmalate(2-) ⇌ 2-isopropylmaleate(2-) + H2O  (intracellular)
   Genes: Msil_0636 or Msil_1147 or MetaCyc_GCND_650_MONOMER or MetaCyc_GCND_1171_MONOMER

6. L-leucine:NAD+ oxidoreductase (deaminating) (MNXR5732_i), EC 1.4.1.9
   H(+) + NADH(2-) + NH4(+) + 4-methyl-2-oxopentanoate ⇌ L-leucine zwitterion + H2O + NAD(+)  (intracellular)
   Genes: Msil_2509 or Msil_2972

7. L-Leucine:2-oxoglutarate aminotransferase (MNXR31792_i), EC 2.6.1.42, 2.6.1.6, 2.6.1.67
   4-methyl-2-oxopentanoate + L-glutamate ⇌ L-leucine zwitterion + 2-oxoglutarate  (intracellular)
   Genes: Msil_2509 or Msil_2972 or MetaCyc_GCND_2552_MONOMER

8. L-Valine:2-oxoglutarate aminotransferase (MNXR32586_i), EC 2.6.1.42, 2.6.1.6
   3-methyl-2-oxobutanoate + L-glutamate ⇌ L-valine zwitterion + 2-oxoglutarate  (intracellular)
   Genes: Msil_2509 or Msil_2972 or MetaCyc_GCND_2552_MONOMER

9. L-Isoleucine:2-oxoglutarate aminotransferase (MNXR31743_i), EC 2.6.1.42, 2.6.1.67
   2-oxoglutarate + L-isoleucine zwitterion ⇌ (S)-3-methyl-2-oxovalerate + L-glutamate  (intracellular)
   Genes: Msil_2509 or Msil_2972 or MetaCyc_GCND_2552_MONOMER

10. (R)-2,3-Dihydroxy-3-methylpentanoate hydro-lyase (MNXR1536_i), EC 4.2.1.9
   H2O + (S)-3-methyl-2-oxovalerate ⇌ (2R,3R)-2,3-dihydroxy-3-methylpentanoate  (intracellular)
   Genes: Msil_3234 or MetaCyc_GCND_3286_MONOMER

11. (R)-2,3-Dihydroxy-3-methylpentanoate:NADP+ oxidoreductase (isomerizing) (MNXR15892_i), EC 1.1.1.86
   H(+) + (R)-3-hydroxy-3-methyl-2-oxopentanoate + NADPH ⇌ (2R,3R)-2,3-dihydroxy-3-methylpentanoate + NADP(+)  (intracellular)
   Genes: Msil_3011

12. (R)-2,3-Dihydroxy-3-methylbutanoate:NADP+ oxidoreductase (isomerizing) (MNXR15675_i), EC 1.1.1.86
   H(+) + 3-hydroxy-3-methyl-2-oxobutanoate + NADPH ⇌ NADP(+) + 2,3-dihydroxy-3-methylbutanoate  (intracellular)
   Genes: Msil_3011

13. 2,3-Dihydroxy-3-methylbutanoate hydro-lyase (MNXR1535_i), EC 4.2.1.9
   2,3-dihydroxy-3-methylbutanoate ⇌ H2O + 3-methyl-2-oxobutanoate  (intracellular)
   Genes: Msil_3234 or MetaCyc_GCND_3286_MONOMER

14. acetyl-CoA:3-methyl-2-oxobutanoate C-acetyltransferase (thioester-hydrolysing, carboxymethyl-forming) (MNXR3135_i), EC 2.3.3.13, 4.1.3.12
   H2O + acetyl-CoA(4-) + 3-methyl-2-oxobutanoate ⇌ H(+) + CoA + (2S)-2-isopropylmalate(2-)  (intracellular)
   Genes: Msil_0137 or Msil_0683 or MetaCyc_GCND_697_MONOMER

15. L-Valine:pyruvate aminotransferase (MNXR5342_i), EC 2.6.1.66
   3-methyl-2-oxobutanoate + L-alanine zwitterion ⇌ L-valine zwitterion + pyruvate  (intracellular)
   Genes: Msil_2509 or Msil_2972

16. pyruvate:2-oxobutanoate acetaldehydetransferase (decarboxylating) (MNXR385_i), EC 2.2.1.6, 4.1.3.18
   H(+) + 2-oxobutanoate + pyruvate ⇌ (S)-2-hydroxy-2-ethyl-3-oxobutanoate + CO(2)  (intracellular)
   Genes: Msil_3009 or Msil_3010 or MetaCyc_GCND_3060_MONOMER or MetaCyc_GCND_3061_MONOMER

17. (S)-2-Aceto-2-hydroxybutanoate:NADP+ oxidoreductase (isomerizing) (MNXR15893_i), EC 1.1.1.86, 5.4.99.3
   (S)-2-hydroxy-2-ethyl-3-oxobutanoate ⇌ (R)-3-hydroxy-3-methyl-2-oxopentanoate  (intracellular)
   Genes: Msil_3011

18. pyruvate:pyruvate acetaldehydetransferase (decarboxylating) (MNXR392_i), EC 2.2.1.6, 4.1.3.18
   H(+) + 2 pyruvate ⇌ CO(2) + 2-acetyllactate  (intracellular)
   Genes: Msil_3009 or Msil_3010 or MetaCyc_GCND_3060_MONOMER or MetaCyc_GCND_3061_MONOMER

19. 2-Acetolactate methylmutase (MNXR6714_i), EC 1.1.1.86, 5.4.99.3
   3-hydroxy-3-methyl-2-oxobutanoate ⇌ 2-acetyllactate  (intracellular)
   Genes: Msil_3011

20. R01652 (MNXR3962_i), EC 1.1.1.85
   H(+) + (2S)-2-isopropyl-3-oxosuccinate(2-) ⇌ CO(2) + 4-methyl-2-oxopentanoate  (intracellular)
   Genes: Msil_3510

21. L-Valine:NAD+ oxidoreductase(deaminating) (MNXR14818_i), EC 1.4.1.23, 1.4.1.9
   H(+) + NADH(2-) + NH4(+) + 3-methyl-2-oxobutanoate ⇌ L-valine zwitterion + H2O + NAD(+)  (intracellular)
   Genes: Msil_2509 or Msil_2972

22. L-Isoleucine:NAD+ oxidoreductase(deaminating) (MNXR14982_i), EC 1.4.1.9
   H2O + L-isoleucine zwitterion + NAD(+) ⇌ H(+) + NADH(2-) + NH4(+) + (S)-3-methyl-2-oxovalerate  (intracellular)
   Genes: Msil_2509 or Msil_2972

23. L-threonine ammonia-lyase (2-oxobutanoate-forming) (MNXR5058_i), EC 4.3.1.19
   NH4(+) + 2-oxobutanoate ⇌ L-threonine zwitterion  (intracellular)
   Genes: Msil_1820 or MetaCyc_GCND_1854_MONOMER

24. (R)-2-Methylmalate hydro-lyase (MNXR7636_i), EC 4.2.1.35
   H2O + citraconate(2-) ⇌ D-citramalate(2-)  (intracellular)
   Genes: Msil_0636 or Msil_1147

Genes: Msil_1820, MetaCyc_GCND_1854_MONOMER, Msil_2509, Msil_2972, MetaCyc_GCND_2552_MONOMER, Msil_0636, Msil_1147, Msil_3510, Msil_3011, MetaCyc_GCND_650_MONOMER, MetaCyc_GCND_1171_MONOMER, MetaCyc_GCND_3563_MONOMER, Msil_0137, Msil_0683, MetaCyc_GCND_697_MONOMER, Msil_3234, MetaCyc_GCND_3286_MONOMER, Msil_3009, Msil_3010, MetaCyc_GCND_3060_MONOMER, MetaCyc_GCND_3061_MONOMER